# Phosphatidylcholine Biosynthesis PC(22:4(7Z,10Z,13Z,16Z)/18:2(9Z,12Z)) (SMP0131219, PW132887)

Organism: Mus musculus
Category: Metabolite Pathway / Metabolic
Propagated by homology from PW015761

## Summary
Phosphatidylcholines (PC) are a class of phospholipids that incorporate a phosphocholine headgroup into a diacylglycerol backbone. They are the most abundant phospholipid in eukaryotic cell membranes and has both structural and signalling roles. In eukaryotes, there exist two phosphatidylcholine biosynthesis pathways: the Kennedy pathway and the methylation pathway. The Kennedy pathway begins with the direct phosphorylation of free choline into phosphocholine followed by conversion into CDP-choline and subsequently phosphatidylcholine. It is the major synthesis route in animals. The methylation pathway involves the 3 successive methylations of phosphatidylethanolamine to form phosphatidylcholine. The first reaction of the Kennedy pathway involves the cytosol-localized enzyme choline/ethanolamine kinase catalyzing the conversion of choline into phosphocholine. Second, choline-phosphate cytidylyltransferase, localized to the endoplasmic reticulum membrane, catalyzes the conversion of phosphocholine to CDP-choline. Last, choline/ethanolaminephosphotransferase catalyzes phosphatidylcholine biosynthesis from CDP-choline. It requires either magnesium or manganese ions as cofactors. A parallel Kennedy pathway forms phosphatidylethanolamine from ethanolamine - the only difference being a different enzyme, ethanolamine-phosphate cytidylyltransferase, catalyzing the second step. Phosphatidylethanolamine is also synthesized from phosphatidylserine in the mitochondrial membrane by phosphatidylserine decarboxylase. Phosphatidylethanolamine funnels into the methylation pathway in which phosphatidylethanolamine N-methyltransferase (PEMT) then catalyzes three sequential N-methylation steps to convert phosphatidylethanolamine to phosphatidylcholine. PEMT uses S-adenosyl-L-methionine as a methyl donor.

## Reactions among these elements
1. Ethanolamine + Adenosine triphosphate => O-Phosphoethanolamine + Adenosine diphosphate + Hydrogen Ion; catalysed by Choline/ethanolamine kinase (Chka)
2. Cytidine triphosphate + O-Phosphoethanolamine => Pyrophosphate + CDP-ethanolamine; catalysed by Ethanolamine-phosphate cytidylyltransferase (Pcyt2)
3. CDP-ethanolamine + DG(22:4(7Z,10Z,13Z,16Z)/18:2(9Z,12Z)/0:0) => Cytidine monophosphate + PE(22:4(7Z,10Z,13Z,16Z)/18:2(9Z,12Z)); catalysed by Choline/ethanolaminephosphotransferase
4. S-Adenosylmethionine + PE(22:4(7Z,10Z,13Z,16Z)/18:2(9Z,12Z)) => S-Adenosylhomocysteine + PE-NMe(22:4(7Z,10Z,13Z,16Z)/18:2(9Z,12Z)); catalysed by Phosphatidylethanolamine N-methyltransferase
5. PE-NMe(22:4(7Z,10Z,13Z,16Z)/18:2(9Z,12Z)) + S-Adenosylmethionine => PE-NMe2(22:4(7Z,10Z,13Z,16Z)/18:2(9Z,12Z)) + S-Adenosylhomocysteine; catalysed by Phosphatidylethanolamine N-methyltransferase
6. S-Adenosylmethionine + PE-NMe2(22:4(7Z,10Z,13Z,16Z)/18:2(9Z,12Z)) => S-Adenosylhomocysteine + PC(22:4(7Z,10Z,13Z,16Z)/18:2(9Z,12Z)); catalysed by Phosphatidylethanolamine N-methyltransferase
7. Choline + Adenosine triphosphate => Phosphorylcholine + Adenosine diphosphate; catalysed by Choline/ethanolamine kinase (Chka)
8. Phosphorylcholine + Cytidine triphosphate + Hydrogen Ion => CDP-Choline + Pyrophosphate; catalysed by Choline-phosphate cytidylyltransferase (Pcyt1a)
9. CDP-Choline + DG(22:4(7Z,10Z,13Z,16Z)/18:2(9Z,12Z)/0:0) => Cytidine monophosphate + Hydrogen Ion + PC(22:4(7Z,10Z,13Z,16Z)/18:2(9Z,12Z)); catalysed by Choline/ethanolaminephosphotransferase
10. PS(22:4(7Z,10Z,13Z,16Z)/18:2(9Z,12Z)) => PE(22:4(7Z,10Z,13Z,16Z)/18:2(9Z,12Z)) + Carbon dioxide; catalysed by Phosphatidylserine decarboxylase

## Proteins
Ethanolamine-phosphate cytidylyltransferase (Pcyt2, Q922E4); Phosphatidylethanolamine N-methyltransferase (Pemt, Q61907); Phosphatidylethanolamine N-methyltransferase (Pemt, Q8R0I1); Choline-phosphate cytidylyltransferase; Choline/ethanolamine kinase; Choline/EthanolaminePhosphoTransferase

## Genes in the diagram
Chka, Cept1

## Metabolites
Adenosine diphosphate; Adenosine triphosphate; Carbon dioxide; CDP-Choline; CDP-ethanolamine; Choline; Cytidine monophosphate; Cytidine triphosphate; DG(22:4(7Z,10Z,13Z,16Z)/18:2(9Z,12Z)/0:0); Ethanolamine; Hydrogen Ion; O-Phosphoethanolamine; PC(22:4(7Z,10Z,13Z,16Z)/18:2(9Z,12Z)); PE(22:4(7Z,10Z,13Z,16Z)/18:2(9Z,12Z)); PE-NMe(22:4(7Z,10Z,13Z,16Z)/18:2(9Z,12Z)); PE-NMe2(22:4(7Z,10Z,13Z,16Z)/18:2(9Z,12Z)); Phosphorylcholine; PS(22:4(7Z,10Z,13Z,16Z)/18:2(9Z,12Z)); Pyrophosphate; S-Adenosylhomocysteine; S-Adenosylmethionine

## References
PMID 8307580, PMID 7918629, PMID 9148929, PMID 15489334, PMID 21183079, PMID 9714798, PMID 10706593, PMID 19468303